One subsystem of Brevundimonas-naejangsanensis (paromita98/RECONSTRUCTION-OF-GENOME-SCALE-METABOLIC-MODEL), a genome-scale metabolic model of Brevundimonas naejangsanensis: 3 reactions and 1 gene.

- S-Adenosyl-L-methionine + Demethylphylloquinone => H+ + S-Adenosyl-homocysteine + Vitamin K1 in the cytosol. rxn04674 (EC 2.1.1.163), encoded by NZ_CP032707_1_789288_788560.
- S-Adenosyl-L-methionine + 2-Demethylmenaquinol 8 => H+ + S-Adenosyl-homocysteine + Menaquinol 8 in the cytosol. S-adenosylmethione:2-demthylmenaquinole methyltransferase (menaquinone 8) (EC 2.1.1.163), encoded by NZ_CP032707_1_789288_788560.
- S-Adenosyl-L-methionine + 2-[(2E,6E,10E,14E,18E)-3,7,11,15,19,23-hexamethyltetracosa-2,6,10,14,18,22-hexaen-1-yl]naphthalene-1,4-diol => H+ + S-Adenosyl-homocysteine + Menaquinol6 in the cytosol. RXN-9220 (EC 2.1.1.163), encoded by NZ_CP032707_1_789288_788560.

Subsystem: menaquinol-6 biosynthesis